Cysteine Metabolism in an organism or community that the file does not name
Subsystem of iSMUL-20150520-smul33 (euba/BacArena), a genome-scale metabolic model of an organism or community that the file does not name. It holds 5 reactions and 4 genes.

reaction | equation | compartment | EC | gene rule | PMID
3'(2'),5'-bisphosphate nucleotidase EC-3.1.3.7 | adenosine 3',5'-bisphosphate + H2O → AMP + phosphate | cytosol | 3.1.3.7, 3.1.3.97 | - | -
cytosol nonspecific dipeptidase EC-3.4.13.18 | L-cysteinyl-glycine + H2O → L-cysteine + glycine | cytosol | 3.4.11.1, 3.4.11.2, 3.4.11.23 | SMUL_1924 | -
serine O-acetyltransferase EC-2.3.1.30 | acetyl-CoA + L-serine → coenzyme A + O-acetyl-L-serine | cytosol | 2.3.1.30 | SMUL_1655 | -
cysteine synthase EC-2.5.1.47 | O-acetyl-L-serine + hydrogen sulfide → acetate + H+ + L-cysteine | cytosol | 2.5.1.47, 2.5.1.65 | SMUL_1912 | -
adenylyl-sulfate kinase EC-2.7.1.25 | ATP + adenosine 5'-phosphosulfate → ADP + H+ + phosphoadenosine-5'-phosphosulfate | cytosol | 2.7.1.25 | SMUL_3088 | -